Pathway: Metabolic pathways - Salvelinus sp. IW2-2015 (Arctic char) (part 2 of 14)
KEGG pathway salp01100
Organism: Salvelinus sp. IW2-2015 (Arctic char) (Eukaryotes > Animals > Fishes > other Teleostei)
Genes are placed on KEGG's reference pathway by orthology. The organism may not use every step.

## Pentose phosphate pathway (Pentose phosphate cycle) (module M00004, complete in this genome)
(1) beta-D-Glucose 6-phosphate <=> D-Glucono-1,5-lactone 6-phosphate. beta-D-Glucose 6-phosphate + NADP+ <=> D-Glucono-1,5-lactone 6-phosphate + NADPH + H+ (R02736, EC 1.1.1.363, 1.1.1.49). Catalysed by glucose-6-phosphate 1-dehydrogenase: g6pd (111966245), 111966825, 111976507; hexose-6-phosphate dehydrogenase: 111969778, h6pd (111970174). Alternatively: beta-D-Glucose 6-phosphate + NAD+ <=> D-Glucono-1,5-lactone 6-phosphate + NADH + H+ (R10907, EC 1.1.1.363). Catalysed by glucose-6-phosphate 1-dehydrogenase: g6pd, 111966825, 111976507.
(2) D-Glucono-1,5-lactone 6-phosphate <=> 6-Phospho-D-gluconate. D-Glucono-1,5-lactone 6-phosphate + H2O <=> 6-Phospho-D-gluconate (R02035, EC 3.1.1.31). Catalysed by 6-phosphogluconolactonase: pgls (111980644); hexose-6-phosphate dehydrogenase: 111969778, h6pd.
(3) 6-Phospho-D-gluconate <=> D-Ribulose 5-phosphate. 6-Phospho-D-gluconate + NADP+ <=> D-Ribulose 5-phosphate + CO2 + NADPH + H+ (R01528, EC 1.1.1.44). Catalysed by 6-phosphogluconate dehydrogenase: pgd (111966486). Alternatively: 6-Phospho-D-gluconate + NAD+ <=> D-Ribulose 5-phosphate + CO2 + NADH + H+ (R10221, EC 1.1.1.343). Catalysed by 6-phosphogluconate dehydrogenase: pgd.
(4) D-Ribulose 5-phosphate <=> D-Xylulose 5-phosphate (R01529, EC 5.1.3.1). Catalysed by ribulose-phosphate 3-epimerase: rpe (111978996).
(5) From the product of step 3: D-Ribulose 5-phosphate <=> D-Ribose 5-phosphate. D-Ribose 5-phosphate <=> D-Ribulose 5-phosphate (R01056, EC 5.3.1.6). Catalysed by ribose 5-phosphate isomerase A: 112075615, rpia (112076301).
(6) D-Ribose 5-phosphate + D-Xylulose 5-phosphate <=> Sedoheptulose 7-phosphate + D-Glyceraldehyde 3-phosphate. Sedoheptulose 7-phosphate + D-Glyceraldehyde 3-phosphate <=> D-Ribose 5-phosphate + D-Xylulose 5-phosphate (R01641, EC 2.2.1.1). Catalysed by transketolase: 111966266, 111970402, 111976989, tktb (112075449).
(7) Sedoheptulose 7-phosphate + D-Glyceraldehyde 3-phosphate <=> D-Erythrose 4-phosphate + D-Fructose 6-phosphate (R08575, EC 2.2.1.2). Catalysed by transaldolase: taldo1 (112079143).
(8) D-Erythrose 4-phosphate + D-Xylulose 5-phosphate <=> D-Fructose 6-phosphate + D-Glyceraldehyde 3-phosphate. D-Fructose 6-phosphate + D-Glyceraldehyde 3-phosphate <=> D-Erythrose 4-phosphate + D-Xylulose 5-phosphate (R01067, EC 2.2.1.1). Catalysed by transketolase: 111966266, 111970402, 111976989, tktb.
(9) D-Fructose 6-phosphate <=> alpha-D-Glucose 6-phosphate. alpha-D-Glucose 6-phosphate <=> D-Fructose 6-phosphate (R13199, EC 5.3.1.9). Catalysed by glucose-6-phosphate isomerase: gpia (111962701), 111974744.
(10) alpha-D-Glucose 6-phosphate <=> beta-D-Glucose 6-phosphate (R02739, EC 5.3.1.9). Catalysed by glucose-6-phosphate isomerase: gpia, 111974744.

## Glycolysis (Embden-Meyerhof pathway), glucose => pyruvate (module M00001, complete in this genome)
(1) alpha-D-Glucose <=> alpha-D-Glucose 6-phosphate. ATP + alpha-D-Glucose <=> ADP + alpha-D-Glucose 6-phosphate (R01786, EC 2.7.1.1, 2.7.1.2). Catalysed by hexokinase: 111957358, 111957360, 111968131, hk2 (111974120), hkdc1 (111978431), 111980190, 111982354, 112068013; glucokinase: 111957731, gck (111974003). Alternatively: alpha-D-Glucose + ADP <=> alpha-D-Glucose 6-phosphate + AMP (R09085, EC 2.7.1.147). Catalysed by ADP-dependent glucokinase: adpgk (111962072), adpgk2 (111963113), 111968880.
(2) alpha-D-Glucose 6-phosphate <=> D-Fructose 6-phosphate. Reaction R13199 (gpia, 111974744), as in step 9 of module M00004.
(3) D-Fructose 6-phosphate <=> D-Fructose 1,6-bisphosphate. ATP + D-Fructose 6-phosphate <=> ADP + D-Fructose 1,6-bisphosphate (R00756, EC 2.7.1.11). Catalysed by 6-phosphofructokinase 1: 111956751, 111966146, pfkmb (111966894), pfkpa (111973068), pfkma (111977011), 112069245.
(4) D-Fructose 1,6-bisphosphate <=> Glycerone phosphate + D-Glyceraldehyde 3-phosphate (R01068, EC 4.1.2.13). Catalysed by fructose-bisphosphate aldolase, class I: 111958791, 111965407, 111971469, 111977089, 111978232, aldoaa (111982014), 111982609, 112069061.
(5) Glycerone phosphate <=> D-Glyceraldehyde 3-phosphate. D-Glyceraldehyde 3-phosphate <=> Glycerone phosphate (R01015, EC 5.3.1.1). Catalysed by triosephosphate isomerase (TIM): 111955227, 111955672, 111958987, 111965223.
(6) D-Glyceraldehyde 3-phosphate <=> 3-Phospho-D-glyceroyl phosphate. D-Glyceraldehyde 3-phosphate + Orthophosphate + NAD+ <=> 3-Phospho-D-glyceroyl phosphate + NADH + H+ (R01061, EC 1.2.1.12). Catalysed by glyceraldehyde 3-phosphate dehydrogenase (phosphorylating): 111955070, 111955670, 111955671, gapdh (111978076), 112081056; glyceraldehyde-3-phosphate dehydrogenase (phosphorylating), spermatogenic: 111958765, gapdhs (111964879).
(7) 3-Phospho-D-glyceroyl phosphate <=> 3-Phospho-D-glycerate. ATP + 3-Phospho-D-glycerate <=> ADP + 3-Phospho-D-glyceroyl phosphate (R01512, EC 2.7.2.3). Catalysed by phosphoglycerate kinase: 111950397, 111980258.
(8) 3-Phospho-D-glycerate <=> 2-Phospho-D-glycerate. 2-Phospho-D-glycerate <=> 3-Phospho-D-glycerate (R01518, EC 5.4.2.11). Catalysed by 2,3-bisphosphoglycerate-dependent phosphoglycerate mutase: pgam2 (111961670), 111968082, 111969290, 111977859; bisphosphoglycerate/phosphoglycerate mutase: 111952995, 111962766.
(9) 2-Phospho-D-glycerate <=> Phosphoenolpyruvate. 2-Phospho-D-glycerate <=> Phosphoenolpyruvate + H2O (R00658, EC 4.2.1.11). Catalysed by enolase 1/2/3: 111955288, 111955666, eno1b (111964220), 111970286, 112073407, 112075978, 112081044; enolase 4: eno4 (111978825).
(10) Phosphoenolpyruvate <=> Pyruvate. ATP + Pyruvate <=> ADP + Phosphoenolpyruvate (R00200, EC 2.7.1.40). Catalysed by pyruvate kinase: 111969336, 111974719, pklr (112074061).

## O-glycan biosynthesis, mannose type (core M3) (module M00872, complete in this genome)
(1) Dolichyl phosphate D-mannose + [Protein]-L-serine <=> (Man)1 (Ser/Thr)1. Dolichyl phosphate D-mannose + [Protein]-L-serine <=> Dolichyl phosphate + G13027 (R07620, EC 2.4.1.109). Catalysed by dolichyl-phosphate-mannose-protein mannosyltransferase: pomt1 (111957989), pomt2 (111963255).
(2) (Man)1 (Ser/Thr)1 <=> (GlcNAc)1 (Man)1 (Ser/Thr)1. UDP-N-acetyl-D-glucosamine + G13027 <=> UDP + G13087 (R11407, EC 2.4.1.312). Catalysed by protein O-mannose beta-1,4-N-acetylglucosaminyltransferase: 111958562, pomgnt2 (111964975).
(3) (GlcNAc)1 (Man)1 (Ser/Thr)1 <=> O-mannose core M3. G13087 + UDP-N-acetyl-D-galactosamine <=> O-mannose core M3 + UDP (R12292, EC 2.4.1.313). Catalysed by beta-1,3-N-acetylgalactosaminyltransferase 2: b3galnt2 (112071951).
(4) O-mannose core M3 <=> Phospho-core M3. O-mannose core M3 + ATP <=> Phospho-core M3 + ADP (R12293, EC 2.7.1.183). Catalysed by glycoprotein-mannosyl O6-kinase: pomk (111968961).
(5) New starting compound: CTP + D-Ribitol 5-phosphate <=> CDP-ribitol. CTP + D-Ribitol 5-phosphate <=> Diphosphate + CDP-ribitol (R02921, EC 2.7.7.40). Catalysed by D-ribitol-5-phosphate cytidylyltransferase: 111958553, 111965154.
(6) CDP-ribitol + Phospho-core M3 <=> (GalNAc)1 (GlcNAc)1 (Man)1 (Rib-ol)1 (P)2 (Ser/Thr)1. Phospho-core M3 + CDP-ribitol <=> G13093 + CMP (R12294, EC 2.7.8.-). Catalysed by fukutin: fktn (112070362).
(7) (GalNAc)1 (GlcNAc)1 (Man)1 (Rib-ol)1 (P)2 (Ser/Thr)1 <=> (GalNAc)1 (GlcNAc)1 (Man)1 (Rib-ol)2 (P)3 (Ser/Thr)1. G13093 + CDP-ribitol <=> G13094 + CMP (R12295, EC 2.7.8.-). Catalysed by fukutin-related protein: 111949717, 111960617.
(8) (GalNAc)1 (GlcNAc)1 (Man)1 (Rib-ol)2 (P)3 (Ser/Thr)1 <=> (GalNAc)1 (GlcNAc)1 (Man)1 (Rib-ol)2 (Xyl)1 (P)3 (Ser/Thr)1. UDP-D-xylose + G13094 <=> UDP + G13095 (R12244, EC 2.4.2.61). Catalysed by alpha-dystroglycan beta1,4-xylosyltransferase: rxylt1 (111952823).
(9) (GalNAc)1 (GlcNAc)1 (Man)1 (Rib-ol)2 (Xyl)1 (P)3 (Ser/Thr)1 <=> (GalNAc)1 (GlcA)1 (GlcNAc)1 (Man)1 (Rib-ol)2 (Xyl)1 (P)3 (Ser/Thr)1. G13095 + UDP-D-glucuronate <=> G13096 + UDP (R12296, EC 2.4.1.-). Catalysed by beta-1,4-glucuronyltransferase 1: b4gat1 (111960404).
(10) (GalNAc)1 (GlcA)1 (GlcNAc)1 (Man)1 (Rib-ol)2 (Xyl)1 (P)3 (Ser/Thr)1 <=> (GalNAc)1 (GlcA)1 (GlcNAc)1 (Man)1 (Rib-ol)2 (Xyl)2 (P)3 (Ser/Thr)1. G13096 + UDP-D-xylose <=> G13097 + UDP (R12297, EC 2.4.2.-). Catalysed by glycosyltransferase-like protein LARGE: 112080481.
(11) (GalNAc)1 (GlcA)1 (GlcNAc)1 (Man)1 (Rib-ol)2 (Xyl)2 (P)3 (Ser/Thr)1 <=> (GalNAc)1 (GlcA)2 (GlcNAc)1 (Man)1 (Rib-ol)2 (Xyl)2 (P)3 (Ser/Thr)1. G13097 + UDP-D-glucuronate <=> G13098 + UDP (R12298, EC 2.4.1.-). Catalysed by glycosyltransferase-like protein LARGE: 112080481.

## De novo purine biosynthesis, PRPP + glutamine => IMP (module M00048, complete in this genome)
(1) 5-Phospho-alpha-D-ribose 1-diphosphate + L-Glutamine <=> 5-Phosphoribosylamine. 5-Phosphoribosylamine + Diphosphate + L-Glutamate <=> L-Glutamine + 5-Phospho-alpha-D-ribose 1-diphosphate + H2O (R01072, EC 2.4.2.14). Catalysed by amidophosphoribosyltransferase: ppat (111972331), 111975272.
(2) 5-Phosphoribosylamine <=> 5'-Phosphoribosylglycinamide. ATP + 5-Phosphoribosylamine + Glycine <=> ADP + Orthophosphate + 5'-Phosphoribosylglycinamide (R04144, EC 6.3.4.13). Catalysed by phosphoribosylamine--glycine ligase / phosphoribosylglycinamide formyltransferase / phosphoribosylformylglycinamidine cyclo-ligase: 111953616, gart (111971034).
(3) 5'-Phosphoribosylglycinamide <=> 5'-Phosphoribosyl-N-formylglycinamide. 10-Formyltetrahydrofolate + 5'-Phosphoribosylglycinamide <=> Tetrahydrofolate + 5'-Phosphoribosyl-N-formylglycinamide (R04325, EC 2.1.2.2). Catalysed by phosphoribosylamine--glycine ligase / phosphoribosylglycinamide formyltransferase / phosphoribosylformylglycinamidine cyclo-ligase: 111953616, gart.
(4) 5'-Phosphoribosyl-N-formylglycinamide <=> 2-(Formamido)-N1-(5'-phosphoribosyl)acetamidine. ATP + 5'-Phosphoribosyl-N-formylglycinamide + L-Glutamine + H2O <=> ADP + Orthophosphate + 2-(Formamido)-N1-(5'-phosphoribosyl)acetamidine + L-Glutamate (R04463, EC 6.3.5.3). Catalysed by phosphoribosylformylglycinamidine synthase: pfas (111976042).
(5) 2-(Formamido)-N1-(5'-phosphoribosyl)acetamidine <=> Aminoimidazole ribotide. ATP + 2-(Formamido)-N1-(5'-phosphoribosyl)acetamidine <=> ADP + Orthophosphate + Aminoimidazole ribotide (R04208, EC 6.3.3.1). Catalysed by phosphoribosylamine--glycine ligase / phosphoribosylglycinamide formyltransferase / phosphoribosylformylglycinamidine cyclo-ligase: 111953616, gart.
(6) Aminoimidazole ribotide <=> 5-Carboxyamino-1-(5-phospho-D-ribosyl)imidazole. Reaction R07404. No gene is listed for this step.
(7) 5-Carboxyamino-1-(5-phospho-D-ribosyl)imidazole <=> 1-(5-Phospho-D-ribosyl)-5-amino-4-imidazolecarboxylate. Reaction R07405. No gene is listed for this step.
Alternative to steps 6-7: Aminoimidazole ribotide <=> 1-(5-Phospho-D-ribosyl)-5-amino-4-imidazolecarboxylate. 1-(5-Phospho-D-ribosyl)-5-amino-4-imidazolecarboxylate <=> Aminoimidazole ribotide + CO2 (R04209, EC 4.1.1.21). Catalysed by phosphoribosylaminoimidazole carboxylase / phosphoribosylaminoimidazole-succinocarboxamide synthase: paics (111972328), 111975271.
(8) 1-(5-Phospho-D-ribosyl)-5-amino-4-imidazolecarboxylate <=> 1-(5'-Phosphoribosyl)-5-amino-4-(N-succinocarboxamide)-imidazole. ATP + 1-(5-Phospho-D-ribosyl)-5-amino-4-imidazolecarboxylate + L-Aspartate <=> ADP + Orthophosphate + 1-(5'-Phosphoribosyl)-5-amino-4-(N-succinocarboxamide)-imidazole (R04591, EC 6.3.2.6). Catalysed by phosphoribosylaminoimidazole carboxylase / phosphoribosylaminoimidazole-succinocarboxamide synthase: paics, 111975271.
(9) 1-(5'-Phosphoribosyl)-5-amino-4-(N-succinocarboxamide)-imidazole <=> 1-(5'-Phosphoribosyl)-5-amino-4-imidazolecarboxamide. 1-(5'-Phosphoribosyl)-5-amino-4-(N-succinocarboxamide)-imidazole <=> Fumarate + 1-(5'-Phosphoribosyl)-5-amino-4-imidazolecarboxamide (R04559, EC 4.3.2.2). Catalysed by adenylosuccinate lyase: 111980752, 111981997.
(10) 1-(5'-Phosphoribosyl)-5-amino-4-imidazolecarboxamide <=> 1-(5'-Phosphoribosyl)-5-formamido-4-imidazolecarboxamide. 10-Formyltetrahydrofolate + 1-(5'-Phosphoribosyl)-5-amino-4-imidazolecarboxamide <=> Tetrahydrofolate + 1-(5'-Phosphoribosyl)-5-formamido-4-imidazolecarboxamide (R04560, EC 2.1.2.3). Catalysed by phosphoribosylaminoimidazolecarboxamide formyltransferase / IMP cyclohydrolase: atic (112075263).
(11) 1-(5'-Phosphoribosyl)-5-formamido-4-imidazolecarboxamide <=> IMP. IMP + H2O <=> 1-(5'-Phosphoribosyl)-5-formamido-4-imidazolecarboxamide (R01127, EC 3.5.4.10). Catalysed by phosphoribosylaminoimidazolecarboxamide formyltransferase / IMP cyclohydrolase: atic.

## Lysine degradation, lysine => saccharopine => acetoacetyl-CoA (module M00032, complete in this genome)
(1) L-Lysine <=> N6-(L-1,3-Dicarboxypropyl)-L-lysine. N6-(L-1,3-Dicarboxypropyl)-L-lysine + NADP+ + H2O <=> L-Lysine + 2-Oxoglutarate + NADPH + H+ (R00716, EC 1.5.1.8). Catalysed by alpha-aminoadipic semialdehyde synthase: aass (111971984).
(2) N6-(L-1,3-Dicarboxypropyl)-L-lysine <=> L-2-Aminoadipate 6-semialdehyde. N6-(L-1,3-Dicarboxypropyl)-L-lysine + NAD+ + H2O <=> L-Glutamate + L-2-Aminoadipate 6-semialdehyde + NADH + H+ (R02313, EC 1.5.1.9). Catalysed by alpha-aminoadipic semialdehyde synthase: aass.
(3) L-2-Aminoadipate 6-semialdehyde <=> L-2-Aminoadipate. L-2-Aminoadipate 6-semialdehyde + NAD+ + H2O <=> L-2-Aminoadipate + NADH + H+ (R03102, EC 1.2.1.31). Catalysed by aldehyde dehydrogenase family 7 member A1: aldh7a1 (111961923). Alternatively: L-2-Aminoadipate 6-semialdehyde + NADP+ + H2O <=> L-2-Aminoadipate + NADPH + H+ (R03103, EC 1.2.1.31). Catalysed by aldehyde dehydrogenase family 7 member A1: aldh7a1.
(4) L-2-Aminoadipate <=> 2-Oxoadipate. L-2-Aminoadipate + 2-Oxoglutarate <=> 2-Oxoadipate + L-Glutamate (R01939, EC 2.6.1.39). Catalysed by kynurenine/2-aminoadipate aminotransferase: aadat (111952834).
(5) 2-Oxoadipate + Enzyme N6-(lipoyl)lysine => [Dihydrolipoyllysine-residue succinyltransferase] S-glutaryldihydrolipoyllysine. 2-Oxoadipate + Enzyme N6-(lipoyl)lysine <=> [Dihydrolipoyllysine-residue succinyltransferase] S-glutaryldihydrolipoyllysine + CO2 (R01940, EC 1.2.4.-). Catalysed by 2-oxoadipate dehydrogenase E1 component: 111952755. Alternatively: 2-Oxoadipate + Thiamin diphosphate <=> 4-Carboxy-1-hydroxybutyryl-ThPP + CO2 (R13166, EC 1.2.4.-). Catalysed by 2-oxoadipate dehydrogenase E1 component: 111952755. Then: 4-Carboxy-1-hydroxybutyryl-ThPP + Enzyme N6-(lipoyl)lysine <=> [Dihydrolipoyllysine-residue succinyltransferase] S-glutaryldihydrolipoyllysine + Thiamin diphosphate (R13167, EC 1.2.4.-). Catalysed by 2-oxoadipate dehydrogenase E1 component: 111952755.
(6) [Dihydrolipoyllysine-residue succinyltransferase] S-glutaryldihydrolipoyllysine => Glutaryl-CoA. Glutaryl-CoA + Enzyme N6-(dihydrolipoyl)lysine <=> CoA + [Dihydrolipoyllysine-residue succinyltransferase] S-glutaryldihydrolipoyllysine (R02571, EC 2.3.1.61). Catalysed by 2-oxoglutarate dehydrogenase E2 component (dihydrolipoamide succinyltransferase): 111963268, dlst, 112069409, 112074912.
Alternative to steps 5-6: 2-Oxoadipate <=> Glutaryl-CoA. 2-Oxoadipate + CoA + NAD+ <=> Glutaryl-CoA + CO2 + NADH + H+ (R01933, EC 1.2.1.-). Catalysed by dihydrolipoyl dehydrogenase: 111962178, 111971987; 2-oxoglutarate dehydrogenase E2 component (dihydrolipoamide succinyltransferase): 111963268, dlst, 112069409, 112074912; 2-oxoadipate dehydrogenase E1 component: 111952755.
(7) New starting compound: Enzyme N6-(dihydrolipoyl)lysine <=> Enzyme N6-(lipoyl)lysine. Reaction R07618 (111962178, 111971987), as in step 6 of module M00009.
(8) From the product of step 6: Glutaryl-CoA <=> Crotonoyl-CoA. Glutaryl-CoA + Electron-transferring flavoprotein <=> Crotonoyl-CoA + Reduced electron-transferring flavoprotein + CO2 (R02488, EC 1.3.8.6). Catalysed by glutaryl-CoA dehydrogenase: 111981875, 112069391.
(9) Crotonoyl-CoA <=> (S)-3-Hydroxybutanoyl-CoA. Reaction R03026 (echs1, ehhadh, hadhab, 112071018), as in step 26 of module M00087.
(10) (S)-3-Hydroxybutanoyl-CoA <=> Acetoacetyl-CoA. Reaction R01975 (hadh, ehhadh), as in step 27 of module M00087.

## Leucine degradation, leucine => acetoacetate + acetyl-CoA (module M00036, complete in this genome)
(1) L-Leucine <=> 4-Methyl-2-oxopentanoate. L-Leucine + 2-Oxoglutarate <=> 4-Methyl-2-oxopentanoate + L-Glutamate (R01090, EC 2.6.1.42). Catalysed by branched-chain amino acid aminotransferase: 111951300, bcat2 (111980715), 111980716, 111981083.
(2) 4-Methyl-2-oxopentanoate + Enzyme N6-(lipoyl)lysine => [Dihydrolipoyllysine-residue (2-methylpropanoyl)transferase] S-(3-methylbutanoyl)dihydrolipoyllysine. 4-Methyl-2-oxopentanoate + Thiamin diphosphate <=> 3-Methyl-1-hydroxybutyl-ThPP + CO2 (R07601, EC 1.2.4.4). Catalysed by 2-oxoisovalerate dehydrogenase E1 component subunit alpha: 112075107; 2-oxoisovalerate dehydrogenase E1 component subunit beta: 111959008, 111965282. Then: 3-Methyl-1-hydroxybutyl-ThPP + Enzyme N6-(lipoyl)lysine <=> [Dihydrolipoyllysine-residue (2-methylpropanoyl)transferase] S-(3-methylbutanoyl)dihydrolipoyllysine + Thiamin diphosphate (R07602, EC 1.2.4.4). Catalysed by 2-oxoisovalerate dehydrogenase E1 component subunit alpha: 112075107; 2-oxoisovalerate dehydrogenase E1 component subunit beta: 111959008, 111965282.
(3) [Dihydrolipoyllysine-residue (2-methylpropanoyl)transferase] S-(3-methylbutanoyl)dihydrolipoyllysine <=> 3-Methylbutanoyl-CoA + Enzyme N6-(dihydrolipoyl)lysine. 3-Methylbutanoyl-CoA + Enzyme N6-(dihydrolipoyl)lysine <=> CoA + [Dihydrolipoyllysine-residue (2-methylpropanoyl)transferase] S-(3-methylbutanoyl)dihydrolipoyllysine (R04097, EC 2.3.1.168). Catalysed by 2-oxoisovalerate dehydrogenase E2 component (dihydrolipoyl transacylase): dbt (111952644), 111975624.
(4) Enzyme N6-(dihydrolipoyl)lysine <=> Enzyme N6-(lipoyl)lysine. Reaction R07618 (111962178, 111971987), as in step 6 of module M00009.
(5) From the product of step 3: 3-Methylbutanoyl-CoA <=> 3-Methylcrotonyl-CoA. 3-Methylbutanoyl-CoA + FAD <=> 3-Methylcrotonyl-CoA + FADH2 (R04095, EC 1.3.8.4, 1.3.8.7). Catalysed by acyl-CoA dehydrogenase: acadm; isovaleryl-CoA dehydrogenase: ivd (111968960).
(6) 3-Methylcrotonyl-CoA <=> 3-Methylglutaconyl-CoA. ATP + 3-Methylcrotonyl-CoA + HCO3- <=> ADP + Orthophosphate + 3-Methylglutaconyl-CoA (R04138, EC 6.4.1.4). Catalysed by 3-methylcrotonyl-CoA carboxylase alpha subunit: mccc1 (111972241); 3-methylcrotonyl-CoA carboxylase beta subunit: si:ch211-198n5.11 (111975790).
(7) 3-Methylglutaconyl-CoA <=> (S)-3-Hydroxy-3-methylglutaryl-CoA. (S)-3-Hydroxy-3-methylglutaryl-CoA <=> 3-Methylglutaconyl-CoA + H2O (R02085, EC 4.2.1.18). Catalysed by methylglutaconyl-CoA hydratase: auh (111961967).
(8) (S)-3-Hydroxy-3-methylglutaryl-CoA <=> Acetoacetate. (S)-3-Hydroxy-3-methylglutaryl-CoA <=> Acetyl-CoA + Acetoacetate (R01360, EC 4.1.3.4). Catalysed by hydroxymethylglutaryl-CoA lyase: 111963173, hmgcll1 (111968095), 111968819, 111978161.

## Gluconeogenesis, oxaloacetate => fructose-6P (module M00003, complete in this genome)
(1) Oxaloacetate <=> Phosphoenolpyruvate. GTP + Oxaloacetate <=> GDP + Phosphoenolpyruvate + CO2 (R00431, EC 4.1.1.32). Catalysed by phosphoenolpyruvate carboxykinase (GTP): 111953319, pck1 (111961621), pck2 (111972759). Alternatively: ITP + Oxaloacetate <=> IDP + Phosphoenolpyruvate + CO2 (R00726, EC 4.1.1.32). Catalysed by phosphoenolpyruvate carboxykinase (GTP): 111953319, pck1, pck2.
(2) Phosphoenolpyruvate <=> 2-Phospho-D-glycerate. Reaction R00658 (111955288, 111955666, eno1b, 111970286, 112073407, 112075978, 112081044, eno4), as in step 9 of module M00001.
(3) 2-Phospho-D-glycerate <=> 3-Phospho-D-glycerate. Reaction R01518 (pgam2, 111968082, 111969290, 111977859, 111952995, 111962766), as in step 8 of module M00001.
(4) 3-Phospho-D-glycerate <=> 3-Phospho-D-glyceroyl phosphate. Reaction R01512 (111950397, 111980258), as in step 7 of module M00001.
(5) 3-Phospho-D-glyceroyl phosphate <=> D-Glyceraldehyde 3-phosphate. Reaction R01061 (111955070, 111955670, 111955671, gapdh, 112081056, 111958765, gapdhs), as in step 6 of module M00001.
(6) D-Glyceraldehyde 3-phosphate <=> Glycerone phosphate. Reaction R01015 (111955227, 111955672, 111958987, 111965223), as in step 5 of module M00001.
(7) Glycerone phosphate + D-Glyceraldehyde 3-phosphate <=> D-Fructose 1,6-bisphosphate. Reaction R01068 (111958791, 111965407, 111971469, 111977089, 111978232, aldoaa, 111982609, 112069061), as in step 4 of module M00001.
(8) D-Fructose 1,6-bisphosphate <=> D-Fructose 6-phosphate. D-Fructose 1,6-bisphosphate + H2O <=> D-Fructose 6-phosphate + Orthophosphate (R00762, EC 3.1.3.11). Catalysed by fructose-1,6-bisphosphatase I: 111961314, 111981111, 112077719.

## Glucuronate pathway (uronate pathway) (module M00014, complete in this genome)
(1) UDP-glucose <=> UDP-glucuronate. UDP-glucose + H2O + 2 NAD+ <=> UDP-glucuronate + 2 NADH + 2 H+ (R00286, EC 1.1.1.22). Catalysed by UDPglucose 6-dehydrogenase: 111950083, 111964298.
(2) UDP-glucuronate <=> beta-D-Glucuronoside. UDP-glucuronate + ROH <=> UDP + beta-D-Glucuronoside (R01383, EC 2.4.1.17). Catalysed by glucuronosyltransferase: 111953811, 111955059, 111959582, ugt5g1 (111960251), 111961884, 111976621, 111980249, 112069004, 112070990, 112070991, 112072603.
(3) beta-D-Glucuronoside <=> D-Glucuronate. H2O + beta-D-Glucuronoside <=> D-Glucuronate + Alcohol (R01478, EC 3.2.1.31). Catalysed by beta-glucuronidase: 111963499, 111981126.
(4) D-Glucuronate <=> L-Gulonate. L-Gulonate + NADP+ <=> D-Glucuronate + NADPH + H+ (R01481, EC 1.1.1.2). Catalysed by alcohol dehydrogenase (NADP+): akr1a1a (111957378), 111971199, 111975629.
(5) L-Gulonate <=> 3-Dehydro-L-gulonate. L-Gulonate + NAD+ <=> 3-Dehydro-L-gulonate + NADH + H+ (R02640, EC 1.1.1.45). Catalysed by L-gulonate 3-dehydrogenase: cryl1 (111978533).
(6) 3-Dehydro-L-gulonate <=> L-Xylulose. 3-Dehydro-L-gulonate <=> L-Xylulose + CO2 (R01905, EC 4.1.1.34). Catalysed by dehydro-L-gulonate decarboxylase: lg20h11orf54 (111981371).
(7) L-Xylulose <=> Xylitol. Xylitol + NADP+ <=> L-Xylulose + NADPH + H+ (R01904, EC 1.1.1.10). Catalysed by L-xylulose reductase: dcxr (112080423).
(8) Xylitol <=> D-Xylulose. Xylitol + NAD+ <=> D-Xylulose + NADH + H+ (R01896, EC 1.1.1.14). Catalysed by L-iditol 2-dehydrogenase: 111969318, 111974554.
(9) D-Xylulose <=> D-Xylulose 5-phosphate. ATP + D-Xylulose <=> ADP + D-Xylulose 5-phosphate (R01639, EC 2.7.1.17). Catalysed by xylulokinase: xylb (111953389).

## N-glycan biosynthesis, complex type (module M00075, complete in this genome)
(1) (GlcNAc)3 (Man)5 (Asn)1 <=> (GlcNAc)3 (Man)3 (Asn)1. G00013 + 2 H2O <=> G00014 + 2 alpha-D-Mannose (R05984, EC 3.2.1.114). Catalysed by alpha-mannosidase II: man2a2 (111952337), man2a1 (111961325), man2a2 (111962448), 111981710.
(2) (GlcNAc)3 (Man)3 (Asn)1 <=> (GlcNAc)4 (Man)3 (Asn)1. UDP-N-acetyl-D-glucosamine + G00014 <=> UDP + G00015 (R05985, EC 2.4.1.143). Catalysed by alpha-1,6-mannosyl-glycoprotein beta-1,2-N-acetylglucosaminyltransferase: 111954414, 111973071, 112068315, 112068750.
(3) (GlcNAc)4 (Man)3 (Asn)1 <=> (GlcNAc)5 (Man)3 (Asn)1. UDP-N-acetyl-D-glucosamine + G00015 <=> UDP + G00019 (R05986, EC 2.4.1.144). Catalysed by beta-1,4-mannosyl-glycoprotein beta-1,4-N-acetylglucosaminyltransferase: 111979930, 111981819, 112078815.
(4) From the product of step 2: (GlcNAc)4 (Man)3 (Asn)1 <=> (GlcNAc)5 (Man)3 (Asn)1. UDP-N-acetyl-D-glucosamine + G00015 <=> UDP + G00020 (R05987, EC 2.4.1.145). Catalysed by alpha-1,3-mannosylglycoprotein beta-1,4-N-acetylglucosaminyltransferase A/B: mgat4a (111959658), 111965711, 111965815, 111967482, mgat4b (111967566), 111979746.
(5) (GlcNAc)5 (Man)3 (Asn)1 <=> (GlcNAc)6 (Man)3 (Asn)1. UDP-N-acetyl-D-glucosamine + G00020 <=> UDP + G00021 (R05991, EC 2.4.1.155). Catalysed by alpha-1,3(6)-mannosylglycoprotein beta-1,6-N-acetyl-glucosaminyltransferase: 111953416, 111971109; mannosyl alpha-1,6-glycoprotein beta-1,6-N-acetyl-glucosaminyltransferase, isozyme B: 112069103.
(6) (GlcNAc)6 (Man)3 (Asn)1 <=> (GlcNAc)7 (Man)3 (Asn)1. UDP-N-acetyl-D-glucosamine + G00021 <=> UDP + G00022 (R05992, EC 2.4.1.201). Catalysed by alpha-1,3-mannosylglycoprotein beta-1,4-N-acetylglucosaminyltransferase C: 111952907, 111952978, mgat4c (111962732), 111962745.
(7) From the product of step 2: (GlcNAc)4 (Man)3 (Asn)1 <=> Core fucose. GDP-L-fucose + G00015 <=> GDP + Core fucose (R05988, EC 2.4.1.68). Catalysed by glycoprotein 6-alpha-L-fucosyltransferase: 111954040, 112075323.
(8) Core fucose <=> (Gal)2 (GlcNAc)4 (LFuc)1 (Man)3 (Asn)1. 2 UDP-D-galactose + Core fucose <=> 2 UDP + G00017 (R05989, EC 2.4.1.38). Catalysed by beta-1,4-galactosyltransferase 1: 111965773, 111967527, 111971603, 111971604, 112068292; beta-1,4-galactosyltransferase 2: 111956847, 111979246; beta-1,4-galactosyltransferase 3: 111959078, 111965171, b4galt3 (111976535).
(9) (Gal)2 (GlcNAc)4 (LFuc)1 (Man)3 (Asn)1 <=> DS 3. 2 CMP-N-acetylneuraminate + G00017 <=> 2 CMP + DS 3 (R05990, EC 2.4.3.1). Catalysed by beta-galactoside alpha-2,6-sialyltransferase (sialyltransferase 1): st6gal1 (111950888).

## Adenine ribonucleotide degradation, AMP => Urate (module M00958, complete in this genome)
(1) AMP <=> IMP. AMP + H2O <=> IMP + Ammonia (R00181, EC 3.5.4.6). Catalysed by AMP deaminase: 111952828, 111962677, ampd1 (111966512), 111967002, 111976532, 111977053, 112069233.
(2) IMP <=> Inosine. IMP + H2O <=> Inosine + Orthophosphate (R01126, EC 3.1.3.5). Catalysed by 5'-nucleotidase: nt5c2a (111952058), 111954014, 111957578, nt5c2l1 (111961521), 111962181, 111964101, nt5m (111978203), 112069084, 112069085, 112070697, 112071261; 5'-nucleotidase: 111954015, 111973410.
(3) From the substrate of step 1: AMP <=> Adenosine. AMP + H2O <=> Adenosine + Orthophosphate (R00183, EC 3.1.3.5). Catalysed by 5'-nucleotidase: nt5c2a, 111954014, 111957578, nt5c2l1, 111962181, 111964101, nt5m, 112069084, 112069085, 112070697, 112071261; 5'-nucleotidase: 111954015, 111973410.
(4) Adenosine <=> Inosine. Adenosine + H2O <=> Inosine + Ammonia (R01560, EC 3.5.4.4). Catalysed by adenosine deaminase: 111966764, 111976630; purine-nucleoside/S-methyl-5'-thioadenosine phosphorylase / adenosine deaminase: lacc1 (111978094); adenosine deaminase CECR1: 111949367, ada2 (111962621).
(5) Inosine <=> Hypoxanthine. Inosine + Orthophosphate <=> Hypoxanthine + alpha-D-Ribose 1-phosphate (R01863, EC 2.4.2.1). Catalysed by purine-nucleoside phosphorylase: 111952564, pnp6 (111953044), 111961167, pnp4a (111964843), pnp4b (111965039), 111969429, 111970693, 112069547, 112070571; purine-nucleoside/S-methyl-5'-thioadenosine phosphorylase / adenosine deaminase: lacc1.
(6) Hypoxanthine <=> Xanthine. Hypoxanthine + NAD+ + H2O <=> Xanthine + NADH + H+ (R01768, EC 1.17.1.4). Catalysed by xanthine dehydrogenase/oxidase: 112071841. Alternatively: Hypoxanthine + Oxygen + H2O <=> Xanthine + Hydrogen peroxide (R01769, EC 1.17.3.2). Catalysed by xanthine dehydrogenase/oxidase: 112071841.
(7) Xanthine <=> Urate. Xanthine + NAD+ + H2O <=> Urate + NADH + H+ (R02103, EC 1.17.1.4). Catalysed by xanthine dehydrogenase/oxidase: 112071841. Alternatively: Xanthine + H2O + Oxygen <=> Urate + Hydrogen peroxide (R02107, EC 1.17.3.2). Catalysed by xanthine dehydrogenase/oxidase: 112071841.

## Deoxyribonucleotide biosynthesis, ADP/GDP/CDP/UDP => dATP/dGTP/dCTP/dUTP (module M00053, complete in this genome)
(1) ADP <=> dADP. dADP + Thioredoxin disulfide + H2O <=> Thioredoxin + ADP (R02017, EC 1.17.4.1). Catalysed by ribonucleoside-diphosphate reductase subunit M1: 111950589, 111980701; ribonucleoside-diphosphate reductase subunit M2: 111954357, rrm2 (111972586).
(2) dADP <=> dATP. ATP + dADP <=> ADP + dATP (R01137, EC 2.7.4.6). Catalysed by nucleoside-diphosphate kinase: 111967826, 111969701, 111978402, 111980449, 111980681, nme4 (111981539), nme3 (111981541), nme6 (112072457), nme7 (112074174); adenylate/nucleoside-diphosphate kinase: ak9 (112069288).
(3) New starting compound: GDP <=> dGDP. dGDP + Thioredoxin disulfide + H2O <=> GDP + Thioredoxin (R02019, EC 1.17.4.1). Catalysed by ribonucleoside-diphosphate reductase subunit M1: 111950589, 111980701; ribonucleoside-diphosphate reductase subunit M2: 111954357, rrm2.
(4) dGDP <=> dGTP. ATP + dGDP <=> ADP + dGTP (R01857, EC 2.7.4.6). Catalysed by nucleoside-diphosphate kinase: 111967826, 111969701, 111978402, 111980449, 111980681, nme4, nme3, nme6, nme7; adenylate/nucleoside-diphosphate kinase: ak9.
(5) New starting compound: CDP <=> dCDP. dCDP + Thioredoxin disulfide + H2O <=> Thioredoxin + CDP (R02024, EC 1.17.4.1). Catalysed by ribonucleoside-diphosphate reductase subunit M1: 111950589, 111980701; ribonucleoside-diphosphate reductase subunit M2: 111954357, rrm2.
(6) dCDP <=> dCTP. ATP + dCDP <=> ADP + dCTP (R02326, EC 2.7.4.6). Catalysed by nucleoside-diphosphate kinase: 111967826, 111969701, 111978402, 111980449, 111980681, nme4, nme3, nme6, nme7; adenylate/nucleoside-diphosphate kinase: ak9.
(7) New starting compound: UDP <=> dUDP. dUDP + Thioredoxin disulfide + H2O <=> Thioredoxin + UDP (R02018, EC 1.17.4.1). Catalysed by ribonucleoside-diphosphate reductase subunit M1: 111950589, 111980701; ribonucleoside-diphosphate reductase subunit M2: 111954357, rrm2.
(8) dUDP <=> dUTP. ATP + dUDP <=> ADP + dUTP (R02331, EC 2.7.4.6). Catalysed by nucleoside-diphosphate kinase: 111967826, 111969701, 111978402, 111980449, 111980681, nme4, nme3, nme6, nme7; adenylate/nucleoside-diphosphate kinase: ak9.

## Heparan sulfate degradation (module M00078, complete in this genome)
(1) Heparan sulfate <=> (GlcA)2 (GlcN)1 (GlcNAc)1 (LIdoA)1 (S)4. Heparan sulfate + H2O <=> Heparan sulfate + G13034 (R07811, EC 3.2.1.166, 3.2.1.-). Catalysed by heparanase: hpse (111961401), 111981971; heparanase 2: 112080523.
(2) (GlcA)2 (GlcN)1 (GlcNAc)1 (LIdoA)1 (S)4 <=> (GlcA)2 (GlcN)1 (GlcNAc)1 (LIdoA)1 (S)3. G13034 + H2O <=> G13035 + Sulfate (R07812, EC 3.1.6.13). Catalysed by iduronate 2-sulfatase: 111965339, ids (112070437).
(3) (GlcA)2 (GlcN)1 (GlcNAc)1 (LIdoA)1 (S)3 <=> (GlcA)2 (GlcN)1 (GlcNAc)1 (S)3. G13035 + H2O <=> G13036 + L-Iduronic acid (R07813, EC 3.2.1.76). Catalysed by L-iduronidase: idua (111957624).
